Ascorbate and aldarate metabolism in Homo sapiens
Subsystem of blankName (saracardoso/Metabolic_Models), a genome-scale metabolic model of Homo sapiens. It holds 11 reactions and 8 genes.

1. MAR06393
   hydroxide + monodehydroascorbate => dehydroascorbic acid + H2O  (cytosol)
   Evidence: PMID 11160563

2. MAR06396
   dehydroascorbic acid + H+ + NADPH => ascorbate + NADP+  (cytosol)
   Genes: GLRX2 or GLRX
   MetaNetX MNXR97152 Closed in the default model.

3. MAR06394, EC 1.8.5.-
   ascorbate + lipoic acid => dehydroascorbic acid + dihydrolipoate  (cytosol)
   Evidence: PMID 11160563
   MetaNetX MNXR103756 Closed in the default model.

4. MAR08620
   dehydroascorbic acid + 2 GSH => ascorbate + GSSG  (cytosol)
   KEGG R01108; MetaNetX MNXR100442

5. MAR08619
   ascorbate + 2 H+ + 2 O2- => dehydroascorbic acid + 2 H2O2  (cytosol)
   MetaNetX MNXR96044 Closed in the default model.

6. MAR08621
   dehydroascorbic acid + H2O => 2,3-diketo-L-gulonate  (cytosol)
   KEGG R04785; MetaNetX MNXR97151 Closed in the default model.

7. MAR08624
   2,3-diketo-L-gulonate + H2O2 => 2 H+ + oxalate + threonate  (cytosol)
   MetaNetX MNXR97691 Closed in the default model.

8. MAR08345
   D-glucurono-6,3-lactone + H2O => glucuronate + H+  (endoplasmic reticulum)
   MetaNetX MNXR105169 Closed in the default model.

9. MAR08346
   H2O + L-gulono-1,4-lactone => H+ + L-gulonate  (endoplasmic reticulum)
   Genes: RGN
   Rhea 42519, 42516; KEGG R02933; MetaNetX MNXR100250 Closed in the default model.

10. MAR08348
   D-glucurono-6,3-lactone + H+ + NADPH => L-gulono-1,4-lactone + NADP+  (cytosol)
   MetaNetX MNXR100269 Closed in the default model.

11. MAR08349, EC 1.2.1.3
   D-glucurono-6,3-lactone + 2 H2O + NAD+ => D-glucarate + 3 H+ + NADH  (cytosol)
   Genes: ALDH3A2 or ALDH2 or ALDH1B1 or ALDH9A1 or ALDH7A1
   KEGG R02957; MetaNetX MNXR100148, MNXR95753 Closed in the default model.